One subsystem of Path2Models BMID000000141473, a genome-scale metabolic model of Shigella dysenteriae serotype 1 (strain Sd197): 3 reactions and 2 genes.
The model assigns no subsystems; reactions are grouped by the KEGG pathway of their KEGG reaction, so a group may be only a fragment of its pathway. Arrows are two-way because the pipeline did not curate directions.

1. dienelactone hydrolase, EC 3.1.1.45
   H2O + 3-Chloro-2-methyldienelactone <-> H(+) + 3-chloro-2-methyl-maleylacetate  (intracellular)
   Genes: SDY_3913
   KEGG R09220

2. dienelactone hydrolase, EC 3.1.1.-, 3.1.1.45
   H2O + 2-chloro-5-methyl-dienelactone <-> H(+) + 2-chloro-5-methyl-maleylacetate  (intracellular)
   Genes: SDY_3913
   KEGG R09222

3. Toluene,NADPH:oxogen oxidoreductase (3-hydroxylating), EC 1.14.13.-
   H2O + 3-phenylphenol + NADP(+) <-> H(+) + dioxygen + NADPH + toluene  (intracellular)
   Genes: SDY_0685
   KEGG R03562

Genes: SDY_3913, SDY_0685

Subsystem: Toluene degradation